Alternate Carbon Metabolism in an organism or community that the file does not name
Subsystem of P2_E9 (Mvgnu/glyclact), a genome-scale metabolic model of an organism or community that the file does not name. It holds 103 reactions and 63 genes.
The model file names no subsystems; reactions are grouped by the subsystem or pathway that their identifiers have in BiGG, VMH, KEGG or MetaCyc, so a group may be only a fragment of its pathway.

reaction | equation | compartment | EC | gene rule | PMID
2DGLCNRx: 2-dehydro-D-gluconate reductase (NADH) | 2-Dehydro-D-gluconate + H+ + Nicotinamide adenine dinucleotide - reduced → D-Gluconate + Nicotinamide adenine dinucleotide | cytosol | - | OECLPOMC_01308 | -
GNK: Gluconokinase | ATP + D-Gluconate → 6-Phospho-D-gluconate + ADP + H+ | cytosol | 2.7.1.12 | - | -
GNP: Phosphogluconate phosphatase | 6-Phospho-D-gluconate + H2O → D-Gluconate + Phosphate | cytosol | - | OECLPOMC_02082 | -
2DGLCNRy: 2-dehydro-D-gluconate reductase (NADPH) | 2-Dehydro-D-gluconate + H+ + Nicotinamide adenine dinucleotide phosphate - reduced → D-Gluconate + Nicotinamide adenine dinucleotide phosphate | cytosol | 1.1.1.215 | OECLPOMC_01308 | -
2INSD: 2-Inosose dehydratase | 2-Inosose → D-2,3-Diketo 4-deoxy-epi-inositol + H2O | cytosol | 4.2.1.44 | OECLPOMC_01648 | -
ALDD19xr: Aldehyde dehydrogenase (phenylacetaldehyde, NAD) | H2O + Nicotinamide adenine dinucleotide + Phenylacetaldehyde ⇌ 2 H+ + Nicotinamide adenine dinucleotide - reduced + Phenylacetic acid | cytosol | 1.2.1.39, 1.2.1.5 | OECLPOMC_02320 | -
ALLTAMH: Allantoate amidohydrolase | Allantoate + 2 H2O + 2 H+ → CO2 + 2 Ammonium + (-)-Ureidoglycolate | cytosol | 3.5.3.9 | OECLPOMC_01400 | -
AMANAPEr: N-acetylmannosamine 6-phosphate epimerase | N-Acetyl-D-mannosamine 6-phosphate ⇌ N-Acetyl-D-glucosamine 6-phosphate | cytosol | 5.1.3.9 | - | -
AGDC: N-acetylglucosamine-6-phosphate deacetylase | N-Acetyl-D-glucosamine 6-phosphate + H2O → Acetate + D-Glucosamine 6-phosphate | cytosol | 3.5.1.25 | - | -
G6PDA: Glucosamine-6-phosphate deaminase | D-Glucosamine 6-phosphate + H2O → D-Fructose 6-phosphate + Ammonium | cytosol | 3.5.99.6 | OECLPOMC_01462 | -
F6PP: D-fructose 6-phosphate phosphatase | D-Fructose 6-phosphate + H2O → D-Fructose + Phosphate | cytosol | - | OECLPOMC_01169 or OECLPOMC_01705 or OECLPOMC_02082 | -
HEX7: Hexokinase (D-fructose:ATP) | ATP + D-Fructose → ADP + D-Fructose 6-phosphate + H+ | cytosol | 2.7.1.1, 2.7.1.4 | OECLPOMC_01553 | -
MAN6PI: Mannose-6-phosphate isomerase | D-Mannose 6-phosphate ⇌ D-Fructose 6-phosphate | cytosol | 5.3.1.8 | OECLPOMC_01269 or OECLPOMC_01359 or OECLPOMC_01533 or OECLPOMC_02268 | -
SBTPD: Sorbitol-6-phosphate dehydrogenase | Nicotinamide adenine dinucleotide + D-Sorbitol 6-phosphate ⇌ D-Fructose 6-phosphate + H+ + Nicotinamide adenine dinucleotide - reduced | cytosol | 1.1.1.140 | - | -
ASCBPL: L-ascorbate 6-phosphate lactonase | L-ascorbate-6-phosphate + H2O → 3-keto-L-gulonate-6-phosphate + H+ | cytosol | 3.1.1.- | - | -
KG6PDC: 3-keto-L-gulonate 6-phosphate decarboxylase | 3-keto-L-gulonate-6-phosphate + H+ → CO2 + L-Xylulose 5-phosphate | cytosol | 4.1.1.85 | - | -
X5PL3E: L-xylulose 5-phosphate 3-epimerase | L-Xylulose 5-phosphate → L-Ribulose 5-phosphate | cytosol | 5.-.-.-, 5.1.3.22 | - | -
RBP4E: L-ribulose-phosphate 4-epimerase | L-Ribulose 5-phosphate ⇌ D-Xylulose 5-phosphate | cytosol | 5.1.3.4 | OECLPOMC_01082 | -
CDGUNPD: 3,5-cyclic-nucleotide phosphodiesterase | Cyclic diguanosine monophosphate + H2O → 5-Phosphoguanylyl(3->5)guanosine + H+ | cytosol | - | OECLPOMC_00103 or OECLPOMC_00419 or OECLPOMC_00565 or OECLPOMC_01697 | -
D5KGK: 2-Deoxy-5-Keto-D-gluconate kinase | ATP + 2-Deoxy-5-keto-D-gluconic acid → ADP + 2-Deoxy-5-keto-D-gluconic acid 6-phosphate + H+ | cytosol | 2.7.1.92 | OECLPOMC_01643 or OECLPOMC_01646 | -
D5KGPA: 2-Deoxy-5-keto-D-gluconate 6-phosphate aldolase | 2-Deoxy-5-keto-D-gluconic acid 6-phosphate → Dihydroxyacetone phosphate + Malonate semialdehyde | cytosol | 4.1.2.29 | - | -
ALKP: Alkaline phosphatase | Dihydroxyacetone phosphate + H2O → Dihydroxyacetone + Phosphate | cytosol | 3.1.3.1, 3.1.3.2 | OECLPOMC_00336 or OECLPOMC_02082 or OECLPOMC_02282 | -
DHAPT: Dihydroxyacetone phosphotransferase | Dihydroxyacetone + Phosphoenolpyruvate → Dihydroxyacetone phosphate + Pyruvate | cytosol | 2.7.1.121 | (OECLPOMC_01543 and OECLPOMC_01544) or (OECLPOMC_01544 and OECLPOMC_01545) | -
FCLPA: L-fuculose 1-phosphate aldolase | L-Fuculose 1-phosphate ⇌ Dihydroxyacetone phosphate + L-Lactaldehyde | cytosol | 4.1.2.17 | OECLPOMC_01082 | -
G3PD2: Glycerol-3-phosphate dehydrogenase (NADP) | Glycerol 3-phosphate + Nicotinamide adenine dinucleotide phosphate ⇌ Dihydroxyacetone phosphate + H+ + Nicotinamide adenine dinucleotide phosphate - reduced | cytosol | 1.1.1.94 | OECLPOMC_01681 | -
LCADi: Lactaldehyde dehydrogenase | H2O + L-Lactaldehyde + Nicotinamide adenine dinucleotide → 2 H+ + L-Lactate + Nicotinamide adenine dinucleotide - reduced | cytosol | 1.2.1.22 | OECLPOMC_02320 | -
LCARS: Lacaldehyde reductase (S-propane-1,2-diol forming) | H+ + L-Lactaldehyde + Nicotinamide adenine dinucleotide - reduced ⇌ (S)-Propane-1,2-diol + Nicotinamide adenine dinucleotide | cytosol | 1.1.1.77 | - | -
DDPGALA: 2-dehydro-3-deoxy-6-phosphogalactonate aldolase | 2-Dehydro-3-deoxy-D-galactonate 6-phosphate ⇌ Glyceraldehyde 3-phosphate + Pyruvate | cytosol | 4.1.2.21, 4.1.2.55 | - | -
GAPP: Glyceraldehyde-3-phosphate phosphatase | Glyceraldehyde 3-phosphate + H2O → D-Glyceraldehyde + Phosphate | cytosol | - | OECLPOMC_02082 | -
ALCD19: Alcohol dehydrogenase (glycerol) | D-Glyceraldehyde + H+ + Nicotinamide adenine dinucleotide - reduced ⇌ Glycerol + Nicotinamide adenine dinucleotide | cytosol | 1.1.1.21, 1.1.1.72 | OECLPOMC_02320 | -
GLYK: Glycerol kinase | ATP + Glycerol → ADP + Glycerol 3-phosphate + H+ | cytosol | 2.7.1.30 | OECLPOMC_02255 | -
G3PT: Glycerol-3-phosphatase | Glycerol 3-phosphate + H2O → Glycerol + Phosphate | cytosol | 3.1.3.2, 3.1.3.21 | OECLPOMC_01164 or OECLPOMC_02379 | -
MCITL2: Methylisocitrate lyase | Methylisocitrate ⇌ Pyruvate + Succinate | cytosol | 4.1.3.30 | OECLPOMC_00124 | -
DHEDAA: 2,4-dihydroxyhept-2-ene-1,7-dioic acid aldolase | 2,4-Dihydroxyhept-2-enedioate → Pyruvate + Succinic semialdehyde | cytosol | 4.1.2.52 | OECLPOMC_00993 | -
DKGLCNR1: 2,5-diketo-D-gluconate reductase | 2,5-diketo-D-gluconate + H+ + Nicotinamide adenine dinucleotide phosphate - reduced → 2-Dehydro-L-gulonate + Nicotinamide adenine dinucleotide phosphate | cytosol | - | OECLPOMC_02322 | -
2DGULRx: 2-dehydro-L-gulonate reductase (NADH) | 2-Dehydro-L-gulonate + H+ + Nicotinamide adenine dinucleotide - reduced → L-Idonate + Nicotinamide adenine dinucleotide | cytosol | - | OECLPOMC_01308 | -
IDOND: L-idonate 5-dehydrogenase | 5-Dehydro-D-gluconate + H+ + Nicotinamide adenine dinucleotide - reduced ⇌ L-Idonate + Nicotinamide adenine dinucleotide | cytosol | 1.1.1.264, 1.1.1.366 | OECLPOMC_01126 | -
2DGULRy: 2-dehydro-L-gulonate reductase (NADPH) | 2-Dehydro-L-gulonate + H+ + Nicotinamide adenine dinucleotide phosphate - reduced → L-Idonate + Nicotinamide adenine dinucleotide phosphate | cytosol | - | OECLPOMC_01308 | -
DKGLCNR2x: 2,5-diketo-D-gluconate reductase (NADH) | 2,5-diketo-D-gluconate + H+ + Nicotinamide adenine dinucleotide - reduced → 5-Dehydro-D-gluconate + Nicotinamide adenine dinucleotide | cytosol | - | OECLPOMC_01308 | -
IDOND2: L-indonate 5-dehydrogenase (NADP) | 5-Dehydro-D-gluconate + H+ + Nicotinamide adenine dinucleotide phosphate - reduced → L-Idonate + Nicotinamide adenine dinucleotide phosphate | cytosol | 1.1.1.264 | OECLPOMC_01126 | -
DKGLCNR2y: 2,5-diketo-D-gluconate reductase (NADPH) | 2,5-diketo-D-gluconate + H+ + Nicotinamide adenine dinucleotide phosphate - reduced → 5-Dehydro-D-gluconate + Nicotinamide adenine dinucleotide phosphate | cytosol | 1.1.1.215 | OECLPOMC_01308 | -
DRPA: Deoxyribose-phosphate aldolase | 2-Deoxy-D-ribose 5-phosphate → Acetaldehyde + Glyceraldehyde 3-phosphate | cytosol | 4.1.2.4 | OECLPOMC_00932 | -
ALDD2x: Aldehyde dehydrogenase (acetaldehyde, NAD) | Acetaldehyde + H2O + Nicotinamide adenine dinucleotide → Acetate + 2 H+ + Nicotinamide adenine dinucleotide - reduced | cytosol | 1.2.1.3, 1.2.1.5 | OECLPOMC_00991 or OECLPOMC_02320 | -
ALDD2y: Aldehyde dehydrogenase (acetaldehyde, NADP) | Acetaldehyde + H2O + Nicotinamide adenine dinucleotide phosphate → Acetate + 2 H+ + Nicotinamide adenine dinucleotide phosphate - reduced | cytosol | 1.2.1.-, 1.2.1.4, 1.2.1.5 | OECLPOMC_02320 | -
F1PP: D-fructose 1-phosphate phosphatase | D-Fructose 1-phosphate + H2O → D-Fructose + Phosphate | cytosol | - | OECLPOMC_01169 or OECLPOMC_01705 or OECLPOMC_02082 | -
FCI: L-fucose isomerase | L-Fucose ⇌ L-fuculose | cytosol | 5.3.1.3 | - | -
FCLK: L-fuculokinase | ATP + L-fuculose → ADP + L-Fuculose 1-phosphate + H+ | cytosol | 2.7.1.51 | - | -
G2PP: Glycerol-2-phosphate phosphatase | Glycerol 2-phosphate + H2O → Glycerol + Phosphate | cytosol | 3.1.3.19 | OECLPOMC_01024 | -
GALCTD: Galactarate dehydratase | D-Galactarate → 5-Dehydro-4-deoxy-D-glucarate + H2O | cytosol | 4.2.1.42 | - | -
GLCRAL: 5-dehydro-4-deoxyglucarate aldolase | 5-Dehydro-4-deoxy-D-glucarate → 2-Hydroxy-3-oxopropanoate + Pyruvate | cytosol | 4.1.2.20 | OECLPOMC_00993 | -
HPYRI: Hydroxypyruvate isomerase | Hydroxypyruvate ⇌ 2-Hydroxy-3-oxopropanoate | cytosol | 5.3.1.22 | OECLPOMC_00978 | -
GALCTND: Galactonate dehydratase | D-Galactonate → 2-Dehydro-3-deoxy-D-galactonate + H2O | cytosol | 4.2.1.140, 4.2.1.6 | - | -
DDGALK: 2-dehydro-3-deoxygalactonokinase | 2-Dehydro-3-deoxy-D-galactonate + ATP → 2-Dehydro-3-deoxy-D-galactonate 6-phosphate + ADP + H+ | cytosol | 2.7.1.178, 2.7.1.58 | - | -
GALKr: Galactokinase | ATP + D-Galactose ⇌ ADP + Alpha-D-Galactose 1-phosphate + H+ | cytosol | 2.7.1.6 | OECLPOMC_01432 | -
GLTPD: Galactitol-1-phosphate dehydrogenase | Galactitol 1-phosphate + Nicotinamide adenine dinucleotide ⇌ H+ + Nicotinamide adenine dinucleotide - reduced + D-Tagatose 6-phosphate | cytosol | 1.1.1.251 | OECLPOMC_00988 | -
HPYRP: 3-phosphohydroxypyruvate phosphatase | 3-Phosphohydroxypyruvate + H2O → Hydroxypyruvate + Phosphate | cytosol | - | OECLPOMC_01085 | -
HPYRRx: Hydroxypyruvate reductase (NADH) | H+ + Hydroxypyruvate + Nicotinamide adenine dinucleotide - reduced → (R)-Glycerate + Nicotinamide adenine dinucleotide | cytosol | 1.1.1.26, 1.1.1.29, 1.1.1.81 | OECLPOMC_00994 or OECLPOMC_01308 or OECLPOMC_01497 | -
HPYRRy: Hydroxypyruvate reductase (NADPH) | H+ + Hydroxypyruvate + Nicotinamide adenine dinucleotide phosphate - reduced → (R)-Glycerate + Nicotinamide adenine dinucleotide phosphate | cytosol | 1.1.1.79, 1.1.1.81 | OECLPOMC_00994 or OECLPOMC_01308 or OECLPOMC_01497 | -
INOSR: Ketoinositol reductase | 2-Inosose + H+ + Nicotinamide adenine dinucleotide phosphate - reduced → Myo-Inositol + Nicotinamide adenine dinucleotide phosphate | cytosol | - | OECLPOMC_01016 | -
LACZpp: B-galactosidase | H2O + Lactose → D-Galactose + D-Glucose | periplasm | 3.2.1.108, 3.2.1.23 | - | -
MBCOAi: 3-Methylbutanoyl-CoA:(acceptor) 2,3-oxidoreductase | Flavin adenine dinucleotide oxidized + Isovaleryl-CoA ⇌ 3-Methylbut-2-enoyl-CoA + Flavin adenine dinucleotide reduced | cytosol | 1.3.8.4, 1.3.8.7, 1.3.99.10 | - | -
MLTG1: Maltodextrin glucosidase (maltotriose) | H2O + Maltotriose → D-Glucose + Maltose | cytosol | 3.2.1.20 | - | -
MLTG5: Maltodextrin glucosidase (maltoheptaose) | H2O + Maltoheptaose → D-Glucose + Maltohexaose | cytosol | 3.2.1.20 | - | -
MOTS3: Maltooligosyltrehalose synthase (maltohexaose) | Maltohexaose → Maltotetraosyltrehalose | cytosol | - | - | -
MOTH3: Maltooligosyltrehalose trehalohydrolase (maltotetraosyltrehalose) | H2O + Maltotetraosyltrehalose → Maltotetraose + Trehalose | cytosol | - | - | -
MOTS1: Maltooligosyltrehalose synthase (maltotetraose) | Maltotetraose → Maltosyltrehalose | cytosol | - | - | -
MOTH1: Maltooligosyltrehalose trehalohydrolase (maltosyltrehalose) | H2O + Maltosyltrehalose → Maltose + Trehalose | cytosol | - | - | -
TREP | Phosphate + Trehalose → D-Glucose 1-phosphate + D-Glucose | cytosol | - | OECLPOMC_00112 | -
PGMT: Phosphoglucomutase | D-Glucose 1-phosphate ⇌ D-Glucose 6-phosphate | cytosol | 5.4.2.2, 5.4.2.5, 5.4.2.8 | OECLPOMC_00113 or OECLPOMC_01165 or OECLPOMC_02082 | -
TRE6PS: Alpha,alpha-trehalose-phosphate synthase (UDP-forming) | D-Glucose 6-phosphate + UDPglucose → H+ + Alpha,alpha'-Trehalose 6-phosphate + UDP | cytosol | 2.4.1.15 | OECLPOMC_00252 | -
MMCD: Methylmalonyl-CoA decarboxylase | H+ + (S)-Methylmalonyl-CoA → CO2 + Propanoyl-CoA | cytosol | 4.1.1.41, 4.1.1.9 | - | -
MCITS: 2-methylcitrate synthase | H2O + Oxaloacetate + Propanoyl-CoA → 2-Methylcitrate + Coenzyme A + H+ | cytosol | 2.3.3.5 | OECLPOMC_00123 | -
MCITD: 2-methylcitrate dehydratase | 2-Methylcitrate → Cis-2-Methylaconitate + H2O | cytosol | 4.2.1.79 | OECLPOMC_00125 | -
MICITDr: 2-methylisocitrate dehydratase | Cis-2-Methylaconitate + H2O ⇌ Methylisocitrate | cytosol | 4.2.1.99 | OECLPOMC_01990 | -
PCNO: Propanoyl-CoA:NADP+ 2-oxidoreductase | Nicotinamide adenine dinucleotide phosphate + Propanoyl-CoA ⇌ H+ + Nicotinamide adenine dinucleotide phosphate - reduced + Propenoyl-CoA | cytosol | 1.3.1.-, 1.3.1.84 | - | -
PTA2: Phosphate acetyltransferase | Phosphate + Propanoyl-CoA → Coenzyme A + Propanoyl phosphate | cytosol | 2.3.1.222, 2.3.1.8 | OECLPOMC_00558 | -
PPAKr: Propionate kinase | ADP + Propanoyl phosphate ⇌ ATP + Propionate (n-C3:0) | cytosol | 2.7.2.15 | OECLPOMC_00557 | -
OP4ENH: 2-oxopent-4-enoate hydratase | H2O + 2-Oxopent-4-enoate → 4-Hydroxy-2-oxopentanoate | cytosol | 4.2.1.80 | - | -
HOPNTAL: 4-hydroxy-2-oxopentanoate aldolase | 4-Hydroxy-2-oxopentanoate → Acetaldehyde + Pyruvate | cytosol | 4.1.2.n4, 4.1.3.39 | - | -
PACCOAE: Ring 1,2-phenylacetyl-CoA epoxidase (NADPH) | H+ + Nicotinamide adenine dinucleotide phosphate - reduced + O2 + Phenylacetyl-CoA → H2O + Nicotinamide adenine dinucleotide phosphate + Ring 1,2-epoxyphenylacetyl-CoA | cytosol | - | OECLPOMC_01891 | -
REPHACCOAI: Ring 1,2-epoxyphenylacetyl-CoA isomerase (oxepin-CoA forming) | Ring 1,2-epoxyphenylacetyl-CoA ⇌ 2-oxepin-2(3H)-ylideneacetyl-CoA | cytosol | - | - | -
OXCOAHDH: Oxepin-CoA hydrolase/ 3-oxo-5,6-dehydrosuberyl-CoA semialdehyde dehydrogenase (NADP+) | 2-oxepin-2(3H)-ylideneacetyl-CoA + 2 H2O + Nicotinamide adenine dinucleotide phosphate → 3-oxo-5,6-dehydrosuberyl-CoA + 2 H+ + Nicotinamide adenine dinucleotide phosphate - reduced | cytosol | - | - | -
OXDHCOAT: 3-oxo-5,6-dehydrosuberyl-CoA thiolase | 3-oxo-5,6-dehydrosuberyl-CoA + Coenzyme A → 2,3-dehydroadipyl-CoA + Acetyl-CoA | cytosol | 2.3.1.223 | OECLPOMC_01987 | -
DHACOAH: 2,3-dehydroadipyl-CoA hydratase | 2,3-dehydroadipyl-CoA + H2O ⇌ (3S)-3-Hydroxyadipyl-CoA | cytosol | 4.2.1.17 | OECLPOMC_01988 | -
HADPCOADH3: 3-hydroxyadipyl-CoA dehydrogenase (NAD+) | (3S)-3-Hydroxyadipyl-CoA + Nicotinamide adenine dinucleotide ⇌ H+ + Nicotinamide adenine dinucleotide - reduced + 3-Oxoadipyl-CoA | cytosol | 1.1.1.157, 1.1.1.35 | - | -
BUTCT: Acetyl-CoA:butyrate-CoA transferase | Acetyl-CoA + Butyrate (n-C4:0) → Acetate + Butanoyl-CoA | cytosol | 2.8.3.8 | - | -
HXCT: Acetyl-CoA:hexanoate-CoA transferase | Acetyl-CoA + Hexanoate (n-C6:0) → Acetate + Hexanoyl-CoA (n-C6:0CoA) | cytosol | 2.8.3.8 | - | -
PGLYCP: Phosphoglycolate phosphatase | 2-Phosphoglycolate + H2O → Glycolate + Phosphate | cytosol | 3.1.3.18 | OECLPOMC_02082 | -
GLYCTO2: Glycolate oxidase | Glycolate + Ubiquinone-8 → Glyoxylate + Ubiquinol-8 | cytosol | - | OECLPOMC_00180 | -
GLYCTO3: Glycolate oxidase | Glycolate + Menaquinone 8 → Glyoxylate + Menaquinol 8 | cytosol | - | OECLPOMC_00180 | -
GLYCTO4: Glycolate oxidase | 2-Demethylmenaquinone 8 + Glycolate → 2-Demethylmenaquinol 8 + Glyoxylate | cytosol | - | OECLPOMC_00180 | -
PMANM: Phosphomannomutase | D-Mannose 1-phosphate ⇌ D-Mannose 6-phosphate | cytosol | 5.4.2.8 | OECLPOMC_01352 | -
MN6PP: Mannose 6-phosphate phosphatase | H2O + D-Mannose 6-phosphate → D-Mannose + Phosphate | cytosol | - | OECLPOMC_01169 or OECLPOMC_02082 | -
RU5PP: Ribulose-5-Phosphate Phosphatase | H2O + D-Ribulose 5-phosphate → Phosphate + D-Ribulose | cytosol | - | OECLPOMC_01705 | -
SUCR: Sucrose hydrolyzing enzyme | H2O + Sucrose → D-Fructose + D-Glucose | cytosol | 2.4.1.10, 2.4.1.4, 2.4.1.9, 3.2.1.10, 3.2.1.20, 3.2.1.26, 3.2.1.48 | - | -
UDPG4E: UDPglucose 4-epimerase | UDPglucose ⇌ UDPgalactose | cytosol | 5.1.3.2 | OECLPOMC_00369 or OECLPOMC_01225 | -
VCOAD: Acyl-CoA dehydrogenase (pentanoyl-CoA) | Flavin adenine dinucleotide oxidized + Pentanoyl-CoA ⇌ Flavin adenine dinucleotide reduced + Pent-2-enoyl-CoA | cytosol | - | - | -
GGGABADr: Gamma-glutamyl-gamma aminobutyric acid dehydrogenase | Gamma-glutamyl-gamma-butyraldehyde + H2O + Nicotinamide adenine dinucleotide phosphate ⇌ Gamma-glutamyl-gamma aminobutyric acid + 2 H+ + Nicotinamide adenine dinucleotide phosphate - reduced | cytosol | 1.2.1.- | - | -
GGGABAH: Gamma-glutamyl-gamma-aminobutyric acid hydrolase | Gamma-glutamyl-gamma aminobutyric acid + H2O → 4-Aminobutanoate + L-Glutamate | cytosol | 3.5.1.94 | OECLPOMC_00671 | -
GGPTRCS: Gamma glutamyl putrescine synthase | ATP + L-Glutamate + Putrescine → ADP + Gamma-glutamyl-putrescine + H+ + Phosphate | cytosol | 6.3.1.11 | - | -
GGPTRCO: Gamma glutamyl putrescine oxidase | Gamma-glutamyl-putrescine + H2O + O2 → Gamma-glutamyl-gamma-butyraldehyde + Hydrogen peroxide + Ammonium | cytosol | - | OECLPOMC_00405 or OECLPOMC_01339 | -
R5PP: Ribose 5-phosphate phosphatase | H2O + Alpha-D-Ribose 5-phosphate → Phosphate + D-Ribose | cytosol | - | OECLPOMC_01164 or OECLPOMC_01169 or OECLPOMC_01705 or OECLPOMC_02082 | -
RBK: Ribokinase | ATP + D-Ribose → ADP + H+ + Alpha-D-Ribose 5-phosphate | cytosol | 2.7.1.15 | OECLPOMC_01944 | -